One subsystem of genome-scale metabolic model for Pseudomonas aeruginosa PAO1 (medeirosfilho1/Integration-paeruginosa), a genome-scale metabolic model of Pseudomonas aeruginosa PAO1: 87 reactions and 54 genes (part 17 of 17).

(continued) (PA1737 and PA2815 and PA3426 and PA3454) or (PA1737 and PA2815 and PA3454) and PA4330 or (PA1737 and PA2815 and PA3454) and PA5188 or (PA1737 and PA2841 and PA2940 and PA4435) or (PA1737 and PA2841 and PA2940 and PA4994) or (PA1737 and PA2841 and foaB [PA3013] and PA4435) or (PA1737 and PA2841 and foaB [PA3013] and PA4994) or (PA1737 and PA2841 and PA3454 and PA4435) or (PA1737 and PA2841 and PA3454 and PA4994) or PA1737 and (PA2940 and faoA [PA3014] and PA4435) or PA1737 and (PA2940 and faoA [PA3014] and PA4994) or (PA1737 and PA2940 and PA3426 and PA4435) or (PA1737 and PA2940 and PA3426 and PA4994) or (PA1737 and PA2940 and PA4330 and PA4435) or (PA1737 and PA2940 and PA4330 and PA4994) or (PA1737 and PA2940 and PA4435) and PA5188 or (PA1737 and PA2940 and PA4994) and PA5188 or PA1737 and (foaB [PA3013] and faoA [PA3014] and PA4435) or PA1737 and (foaB [PA3013] and faoA [PA3014] and PA4994) or (PA1737 and foaB [PA3013] and PA3426 and PA4435) or (PA1737 and foaB [PA3013] and PA3426 and PA4994) or (PA1737 and foaB [PA3013] and PA4330 and PA4435) or (PA1737 and foaB [PA3013] and PA4330 and PA4994) or (PA1737 and foaB [PA3013] and PA4435) and PA5188 or (PA1737 and foaB [PA3013] and PA4994) and PA5188 or PA1737 and (faoA [PA3014] and PA3454 and PA4435) or PA1737 and (faoA [PA3014] and PA3454 and PA4994) or (PA1737 and PA3426 and PA3454 and PA4435) or (PA1737 and PA3426 and PA3454 and PA4994) or (PA1737 and PA3454 and PA4330 and PA4435) or (PA1737 and PA3454 and PA4330 and PA4994) or (PA1737 and PA3454 and PA4435) and PA5188 or (PA1737 and PA3454 and PA4994) and PA5188 or PA1748 and (PA2550 and PA2940 and faoA [PA3014]) or (PA1748 and PA2550 and PA2940 and PA5188) or PA1748 and (PA2550 and foaB [PA3013] and faoA [PA3014]) or (PA1748 and PA2550 and foaB [PA3013] and PA5188) or PA1748 and (PA2550 and faoA [PA3014] and PA3454) or (PA1748 and PA2550 and PA3454 and PA5188) or PA1748 and (PA2815 and PA2940 and faoA [PA3014]) or (PA1748 and PA2815 and PA2940 and PA5188) or PA1748 and (PA2815 and foaB [PA3013] and faoA [PA3014]) or (PA1748 and PA2815 and foaB [PA3013] and PA5188) or PA1748 and (PA2815 and faoA [PA3014] and PA3454) or (PA1748 and PA2815 and PA3454 and PA5188) or PA1748 and (PA2940 and faoA [PA3014] and PA4435) or PA1748 and (PA2940 and faoA [PA3014] and PA4994) or (PA1748 and PA2940 and PA4435 and PA5188) or (PA1748 and PA2940 and PA4994 and PA5188) or PA1748 and (foaB [PA3013] and faoA [PA3014] and PA4435) or PA1748 and (foaB [PA3013] and faoA [PA3014] and PA4994) or (PA1748 and foaB [PA3013] and PA4435 and PA5188) or (PA1748 and foaB [PA3013] and PA4994 and PA5188) or PA1748 and (faoA [PA3014] and PA3454 and PA4435) or PA1748 and (faoA [PA3014] and PA3454 and PA4994) or (PA1748 and PA3454 and PA4435 and PA5188) or (PA1748 and PA3454 and PA4994 and PA5188) or PA1821 and (PA2550 and PA2940 and faoA [PA3014]) or (PA1821 and PA2550 and PA2940 and PA5188) or PA1821 and (PA2550 and foaB [PA3013] and faoA [PA3014]) or (PA1821 and PA2550 and foaB [PA3013] and PA5188) or PA1821 and (PA2550 and faoA [PA3014] and PA3454) or (PA1821 and PA2550 and PA3454 and PA5188) or PA1821 and (PA2815 and PA2940 and faoA [PA3014]) or (PA1821 and PA2815 and PA2940 and PA5188) or PA1821 and (PA2815 and foaB [PA3013] and faoA [PA3014]) or (PA1821 and PA2815 and foaB [PA3013] and PA5188) or PA1821 and (PA2815 and faoA [PA3014] and PA3454) or (PA1821 and PA2815 and PA3454 and PA5188) or PA1821 and (PA2940 and faoA [PA3014] and PA4435) or PA1821 and (PA2940 and faoA [PA3014] and PA4994) or (PA1821 and PA2940 and PA4435 and PA5188) or (PA1821 and PA2940 and PA4994 and PA5188) or PA1821 and (foaB [PA3013] and faoA [PA3014] and PA4435) or PA1821 and (foaB [PA3013] and faoA [PA3014] and PA4994) or (PA1821 and foaB [PA3013] and PA4435 and PA5188) or (PA1821 and foaB [PA3013] and PA4994 and PA5188) or PA1821 and (faoA [PA3014] and PA3454 and PA4435) or PA1821 and (faoA [PA3014] and PA3454 and PA4994) or (PA1821 and PA3454 and PA4435 and PA5188) or (PA1821 and PA3454 and PA4994 and PA5188) or (PA2550 and PA2767 and PA2940 and faoA [PA3014]) or (PA2550 and PA2767 and PA2940 and PA5188) or (PA2550 and PA2767 and foaB [PA3013] and faoA [PA3014]) or (PA2550 and PA2767 and foaB [PA3013] and PA5188) or (PA2550 and PA2767 and faoA [PA3014] and PA3454) or (PA2550 and PA2767 and PA3454 and PA5188) or (PA2550 and PA2841 and PA2940 and faoA [PA3014]) or (PA2550 and PA2841 and PA2940 and PA5188) or (PA2550 and PA2841 and foaB [PA3013] and faoA [PA3014]) or (PA2550 and PA2841 and foaB [PA3013] and PA5188) or (PA2550 and PA2841 and faoA [PA3014] and PA3454) or (PA2550 and PA2841 and PA3454 and PA5188) or (PA2550 and PA2940 and faoA [PA3014]) and PA3426 or (PA2550 and PA2940 and faoA [PA3014]) and PA4330 or (PA2550 and PA2940 and faoA [PA3014]) and PA5188 or (PA2550 and PA2940 and PA3426 and PA5188) or (PA2550 and PA2940 and PA4330 and PA5188) or (PA2550 and foaB [PA3013] and faoA [PA3014]) and PA3426 or (PA2550 and foaB [PA3013] and faoA [PA3014]) and PA4330 or (PA2550 and foaB [PA3013] and faoA [PA3014]) and PA5188 or (PA2550 and foaB [PA3013] and PA3426 and PA5188) or (PA2550 and foaB [PA3013] and PA4330 and PA5188) or (PA2550 and faoA [PA3014] and PA3426 and PA3454) or (PA2550 and faoA [PA3014] and PA3454) and PA4330 or (PA2550 and faoA [PA3014] and PA3454) and PA5188 or (PA2550 and PA3426 and PA3454 and PA5188) or (PA2550 and PA3454 and PA4330 and PA5188) or PA2767 and (PA2815 and PA2940 and faoA [PA3014]) or (PA2767 and PA2815 and PA2940 and PA5188) or PA2767 and (PA2815 and foaB [PA3013] and faoA [PA3014]) or (PA2767 and PA2815 and foaB [PA3013] and PA5188) or PA2767 and (PA2815 and faoA [PA3014] and PA3454) or (PA2767 and PA2815 and PA3454 and PA5188) or PA2767 and (PA2940 and faoA [PA3014] and PA4435) or PA2767 and (PA2940 and faoA [PA3014] and PA4994) or (PA2767 and PA2940 and PA4435 and PA5188) or (PA2767 and PA2940 and PA4994 and PA5188) or PA2767 and (foaB [PA3013] and faoA [PA3014] and PA4435) or PA2767 and (foaB [PA3013] and faoA [PA3014] and PA4994) or (PA2767 and foaB [PA3013] and PA4435 and PA5188) or (PA2767 and foaB [PA3013] and PA4994 and PA5188) or PA2767 and (faoA [PA3014] and PA3454 and PA4435) or PA2767 and (faoA [PA3014] and PA3454 and PA4994) or (PA2767 and PA3454 and PA4435 and PA5188) or (PA2767 and PA3454 and PA4994 and PA5188) or (PA2815 and PA2841 and PA2940 and faoA [PA3014]) or (PA2815 and PA2841 and PA2940 and PA5188) or (PA2815 and PA2841 and foaB [PA3013] and faoA [PA3014]) or (PA2815 and PA2841 and foaB [PA3013] and PA5188) or (PA2815 and PA2841 and faoA [PA3014] and PA3454) or (PA2815 and PA2841 and PA3454 and PA5188) or (PA2815 and PA2940 and faoA [PA3014]) and PA3426 or (PA2815 and PA2940 and faoA [PA3014]) and PA4330 or (PA2815 and PA2940 and faoA [PA3014]) and PA5188 or (PA2815 and PA2940 and PA3426 and PA5188) or (PA2815 and PA2940 and PA4330 and PA5188) or (PA2815 and foaB [PA3013] and faoA [PA3014]) and PA3426 or (PA2815 and foaB [PA3013] and faoA [PA3014]) and PA4330 or (PA2815 and foaB [PA3013] and faoA [PA3014]) and PA5188 or (PA2815 and foaB [PA3013] and PA3426 and PA5188) or (PA2815 and foaB [PA3013] and PA4330 and PA5188) or (PA2815 and faoA [PA3014] and PA3426 and PA3454) or (PA2815 and faoA [PA3014] and PA3454) and PA4330 or (PA2815 and faoA [PA3014] and PA3454) and PA5188 or (PA2815 and PA3426 and PA3454 and PA5188) or (PA2815 and PA3454 and PA4330 and PA5188) or PA2841 and (PA2940 and faoA [PA3014] and PA4435) or PA2841 and (PA2940 and faoA [PA3014] and PA4994) or (PA2841 and PA2940 and PA4435 and PA5188) or (PA2841 and PA2940 and PA4994 and PA5188) or PA2841 and (foaB [PA3013] and faoA [PA3014] and PA4435) or PA2841 and (foaB [PA3013] and faoA [PA3014] and PA4994) or (PA2841 and foaB [PA3013] and PA4435 and PA5188) or (PA2841 and foaB [PA3013] and PA4994 and PA5188) or PA2841 and (faoA [PA3014] and PA3454 and PA4435) or PA2841 and (faoA [PA3014] and PA3454 and PA4994) or (PA2841 and PA3454 and PA4435 and PA5188) or (PA2841 and PA3454 and PA4994 and PA5188) or (PA2940 and faoA [PA3014] and PA3426 and PA4435) or (PA2940 and faoA [PA3014] and PA3426 and PA4994) or (PA2940 and faoA [PA3014] and PA4330 and PA4435) or (PA2940 and faoA [PA3014] and PA4330 and PA4994) or (PA2940 and faoA [PA3014] and PA4435) and PA5188 or (PA2940 and faoA [PA3014] and PA4994) and PA5188 or (PA2940 and PA3426 and PA4435 and PA5188) or (PA2940 and PA3426 and PA4994 and PA5188) or (PA2940 and PA4330 and PA4435 and PA5188) or (PA2940 and PA4330 and PA4994 and PA5188) or (foaB [PA3013] and faoA [PA3014] and PA3426 and PA4435) or (foaB [PA3013] and faoA [PA3014] and PA3426 and PA4994) or (foaB [PA3013] and faoA [PA3014] and PA4330 and PA4435) or (foaB [PA3013] and faoA [PA3014] and PA4330 and PA4994) or (foaB [PA3013] and faoA [PA3014] and PA4435) and PA5188 or (foaB [PA3013] and faoA [PA3014] and PA4994) and PA5188 or (foaB [PA3013] and PA3426 and PA4435 and PA5188) or (foaB [PA3013] and PA3426 and PA4994 and PA5188) or (foaB [PA3013] and PA4330 and PA4435 and PA5188) or (foaB [PA3013] and PA4330 and PA4994 and PA5188) or (faoA [PA3014] and PA3426 and PA3454 and PA4435) or (faoA [PA3014] and PA3426 and PA3454 and PA4994) or (faoA [PA3014] and PA3454 and PA4330 and PA4435) or (faoA [PA3014] and PA3454 and PA4330 and PA4994) or (faoA [PA3014] and PA3454 and PA4435) and PA5188 or (faoA [PA3014] and PA3454 and PA4994) and PA5188 or (PA3426 and PA3454 and PA4435 and PA5188) or (PA3426 and PA3454 and PA4994 and PA5188) or (PA3454 and PA4330 and PA4435 and PA5188) or (PA3454 and PA4330 and PA4994 and PA5188)
   Note: PROTEIN_ASSOCIATION: (PA0879 or PA1187 or PA1535 or PA2550 or PA4435 or PA4994 or PA2815) and (PA0744 or PA0745 or PA1021 or PA1240 or PA1629 or PA1737 or PA1748 or PA1821 or PA2767 or PA2841 or FaoA or PA3426 or PA4330) and (PA1737 or FaoA or PA5188) and (PA2940 or FoaB or PA3454)
PROTEIN_CLASS: 2.3.1.16|1.1.1.35|4.2.1.17|1.3.8.7|1.3.99.-
SOURCE: Curation
DGR: null
DGR_ERROR: null
KEGG: null
METACYC: null
BIGG: null
IMO1056: null
KEGG_PATHWAY: null
METACYC_PATHWAY: null
MODELSEED_PATHWAY: null
REFERENCES: null

82. Butanoate:CoA ligase (AMP-forming), EC 6.2.1.2, 6.2.1.3
   ATP + CoA + H+ + Butyrate → PPi + AMP + Butyryl-CoA  (cytosol)
   Genes: (PA1617) or (atuH [PA2893]) or (fadD1 [PA3299]) or (fadD2 [PA3300]) or (PA3860) or (PA3924)
   Note: PROTEIN_ASSOCIATION: FadD1 or FadD2 or PA1617 or AtuH or PA3860 or PA3924
PROTEIN_CLASS: 6.2.1.3
SOURCE: Curation
DGR: -21.55
DGR_ERROR: 1.23
KEGG: R01176
METACYC: RXN-7904.c.soyexp.BUTYRIC_ACID_BUTYRYL-COA
BIGG: null
IMO1056: null
KEGG_PATHWAY: Butanoate metabolism
METACYC_PATHWAY: null
MODELSEED_PATHWAY: null
REFERENCES: null

83. acyl coa transferase (c6:2(c2,c4))
   ATP + CoA + sorbate → PPi + AMP + trans,trans-hex-2,4-enoyl-coa  (cytosol)
   Genes: (PA1617) or (atuH [PA2893]) or (fadD1 [PA3299]) or (fadD2 [PA3300]) or (PA3860) or (PA3924)
   Note: PROTEIN_ASSOCIATION: FadD1 or FadD2 or PA1617 or AtuH or PA3860 or PA3924
PROTEIN_CLASS: 6.2.1.3
SOURCE: Curation
DGR: null
DGR_ERROR: null
KEGG: null
METACYC: null
BIGG: null
IMO1056: null
KEGG_PATHWAY: null
METACYC_PATHWAY: null
MODELSEED_PATHWAY: null
REFERENCES: null

84. enoyl-coa hydratase (c6:1(c4))
   H2O + trans,trans-hex-2,4-enoyl-coa → trans-3-hydroxyhex-4-enoyl-coa  (cytosol)
   Genes: (PA0744) or (PA0745) or (PA1021) or (PA1240) or (PA1629) or (PA1748) or (PA1821) or (PA2767) or (PA2841) or (faoA [PA3014]) or (PA3426) or (PA3591) or (PA4330) or (PA4980)
   Note: PROTEIN_ASSOCIATION: PA0744 or PA0745 or PA1021 or PA1240 or PA1629 or PA1748 or PA1821 or PA2767 or PA2841 or FaoA or PA3426 or PA3591 or PA4330 or PA4980
PROTEIN_CLASS: 4.2.1.17
SOURCE: Curation
DGR: null
DGR_ERROR: null
KEGG: null
METACYC: null
BIGG: null
IMO1056: null
KEGG_PATHWAY: null
METACYC_PATHWAY: null
MODELSEED_PATHWAY: null
REFERENCES: null

85. hydroxyacyl-coa dehydrogenase (c6:1(c4))
   NAD + trans-3-hydroxyhex-4-enoyl-coa → NADH + trans-3-oxohex-4-enoyl-coa  (cytosol)
   Genes: (PA1737) or (faoA [PA3014]) or (PA5188)
   Note: PROTEIN_ASSOCIATION: PA1737 or FaoA or PA5188
PROTEIN_CLASS: 1.1.1.35
SOURCE: Curation
DGR: null
DGR_ERROR: null
KEGG: null
METACYC: null
BIGG: null
IMO1056: null
KEGG_PATHWAY: null
METACYC_PATHWAY: null
MODELSEED_PATHWAY: null
REFERENCES: null

86. Methylsuccinyl-CoA dehydrogenase
   FAD + (2S)-Methylsuccinyl-CoA → FADH2 + Mesaconyl-CoA  (cytosol)
   Genes: PA1631
   Note: PROTEIN_ASSOCIATION: PA1631
PROTEIN_CLASS: 1.3.8.12
SOURCE: Curation
DGR: null
DGR_ERROR: null
KEGG: R09293
METACYC: RXN-8959
BIGG: null
IMO1056: null
KEGG_PATHWAY: null
METACYC_PATHWAY: PWY-5741
MODELSEED_PATHWAY: null
REFERENCES: null

87. rxn03440, EC 4.2.1.148
   L-erythro-3-Methylmalyl-CoA ⇌ H2O + Mesaconyl-CoA  (cytosol)
   Genes: (PA1088) or (PA3302) or (PA4015) or (PA4788)
   Note: PROTEIN_ASSOCIATION: PA4788 or PA1088 or PA3302 or PA4015
PROTEIN_CLASS: 4.2.1.148
SOURCE: Curation
DGR: 0.05
DGR_ERROR: 0.9
KEGG: R05076
METACYC: RXN-8960
BIGG: null
IMO1056: null
KEGG_PATHWAY: Glyoxylate and dicarboxylate metabolism
METACYC_PATHWAY: PWY-5744
MODELSEED_PATHWAY: null
REFERENCES: null

Subsystem: Fatty acid degradation